Cardiolipin Biosynthesis CL(a-13:0/i-14:0/17:0/i-19:0) (PW522864)

Organism: Mus musculus
Category: Metabolic
Propagated by homology from PW397003

Description
Cardiolipin (CL) is an important component of the inner mitochondrial membrane where it constitutes about 20% of the total lipid composition. It is essential for the optimal function of numerous enzymes that are involved in mitochondrial energy metabolism (Wikipedia). Cardiolipin biosynthesis occurs mainly in the mitochondria, but there also exists an alternative synthesis route for CDP-diacylglycerol that takes place in the endoplasmic reticulum. This second route may supplement this pathway. All membrane-localized enzymes are coloured dark green in the image. First, dihydroxyacetone phosphate (or glycerone phosphate) from glycolysis is used by the cytosolic enzyme glycerol-3-phosphate dehydrogenase [NAD(+)] to synthesize sn-glycerol 3-phosphate. Second, the mitochondrial outer membrane enzyme glycerol-3-phosphate acyltransferase esterifies an acyl-group to the sn-1 position of sn-glycerol 3-phosphate to form 1-acyl-sn-glycerol 3-phosphate (lysophosphatidic acid or LPA). Third, the enzyme 1-acyl-sn-glycerol-3-phosphate acyltransferase converts LPA into phosphatidic acid (PA or 1,2-diacyl-sn-glycerol 3-phosphate) by esterifying an acyl-group to the sn-2 position of the glycerol backbone. PA is then transferred to the inner mitochondrial membrane to continue cardiolipin synthesis. Fourth, magnesium-dependent phosphatidate cytidylyltransferase catalyzes the conversion of PA into CDP-diacylglycerol. Fifth, CDP-diacylglycerol--glycerol-3-phosphate 3-phosphatidyltransferase synthesizes phosphatidylglycerophosphate (PGP). Sixth, phosphatidylglycerophosphatase and protein-tyrosine phosphatase dephosphorylates PGP to form phosphatidylglycerol (PG). Last, cardiolipin synthase catalyzes the synthesis of cardiolipin by transferring a phosphatidyl group from a second CDP-diacylglycerol to PG. It requires a divalent metal cation cofactor.

Reactions among these elements
1. Dihydroxyacetone phosphate + NADH => Glycerol 3-phosphate + NAD; enzyme: Glycerol-3-phosphate dehydrogenase [NAD(+)], cytoplasmic (Gpd1)
2. Anteisotridecanoyl-CoA + Glycerol 3-phosphate => Coenzyme A + LysoPA(a-13:0/0:0); enzyme: Glycerol-3-phosphate acyltransferase
3. LysoPA(a-13:0/0:0) + Isotetradecanoyl-CoA => PA(a-13:0/i-14:0) + Coenzyme A; enzyme: 1-Acyl-sn-glycerol-3-phosphate acyltransferase epsilon
4. Cytidine triphosphate + PA(a-13:0/i-14:0) => Pyrophosphate + CDP-DG(a-13:0/i-14:0); enzyme: Phosphatidate cytidylyltransferase 2
5. CDP-DG(a-13:0/i-14:0) + Glycerol 3-phosphate => PGP(a-13:0/i-14:0) + Cytidine monophosphate; enzyme: CDP-diacylglycerol--glycerol-3-phosphate 3-phosphatidyltransferase, mitochondrial

Proteins
Glycerol-3-phosphate dehydrogenase [NAD(+)], cytoplasmic (Gpd1, P13707); Glycerol-3-phosphate dehydrogenase [NAD(+)], cytoplasmic (Gpd1, Q5DTS5); 1-Acyl-sn-glycerol-3-phosphate acyltransferase epsilon (Agpat5, Q9D1E8); 1-acyl-sn-glycerol-3-phosphate acyltransferase epsilon (Agpat5, Q8CGN6); Phosphatidate cytidylyltransferase 2 (Cds2, Q99L43); Phosphatidate cytidylyltransferase 2 (Cds2, Q6NSU1); CDP-diacylglycerol--glycerol-3-phosphate 3-phosphatidyltransferase, mitochondrial (Pgs1, Q8BHF7); CDP-diacylglycerol--glycerol-3-phosphate 3-phosphatidyltransferase, mitochondrial (Pgs1, Q8R4R7); Phosphatidylglycerophosphatase and protein-tyrosine phosphatase 1 (Ptpmt1, Q66GT5); Phosphatidylglycerophosphatase and protein-tyrosine phosphatase 1 (Ptpmt1, Q9D622); Glycerol-3-phosphate acyltransferase; Cardiolipin synthase

Genes in the diagram
Gpam, Crls1

Metabolites
Anteisotridecanoyl-CoA; CDP-DG(a-13:0/i-14:0); Coenzyme A; Cytidine monophosphate; Cytidine triphosphate; Dihydroxyacetone phosphate; Glycerol 3-phosphate; Hydrogen Ion; Isotetradecanoyl-CoA; LysoPA(a-13:0/0:0); NAD; NADH; PA(a-13:0/i-14:0); PG(16:0/16:0); PGP(a-13:0/i-14:0); Phosphate; Pyrophosphate; Water